2-Oxocarboxylic acid metabolism - Deinococcus maricopensis
KEGG pathway dmr01210
Organism: Deinococcus maricopensis (Prokaryotes > Bacteria > Deinococcota > Deinococcus)
Derived from the reference map by orthology, which does not show that the pathway is active here.
Class: Pathway map

[Valine/isoleucine biosynthesis, pyruvate => valine / 2-oxobutanoate => isoleucine (module M00019, complete in this genome)]
1) Pyruvate => (S)-2-Acetolactate. (S)-2-Acetolactate + CO2 <=> 2 Pyruvate (R00226, EC 2.2.1.6). Catalysed by acetolactate synthase I/II/III large subunit: Deima_1514; acetolactate synthase I/III small subunit: Deima_1513.
2) (S)-2-Acetolactate <=> 3-Hydroxy-3-methyl-2-oxobutanoic acid (R05071, EC 1.1.1.86). Catalysed by ketol-acid reductoisomerase: Deima_1512.
3) 3-Hydroxy-3-methyl-2-oxobutanoic acid => (R)-2,3-Dihydroxy-3-methylbutanoate. (R)-2,3-Dihydroxy-3-methylbutanoate + NADP+ <=> 3-Hydroxy-3-methyl-2-oxobutanoic acid + NADPH + H+ (R04440, EC 1.1.1.86). Catalysed by ketol-acid reductoisomerase: Deima_1512.
* Alternative to steps 2-3: (S)-2-Acetolactate => (R)-2,3-Dihydroxy-3-methylbutanoate. (R)-2,3-Dihydroxy-3-methylbutanoate + NADP+ <=> (S)-2-Acetolactate + NADPH + H+ (R04439, EC 1.1.1.86). Catalysed by ketol-acid reductoisomerase: Deima_1512.
4) (R)-2,3-Dihydroxy-3-methylbutanoate => 3-Methyl-2-oxobutanoic acid. (R)-2,3-Dihydroxy-3-methylbutanoate <=> 3-Methyl-2-oxobutanoic acid + H2O (R04441, EC 4.2.1.9). Catalysed by dihydroxy-acid dehydratase: Deima_1505.
5) 3-Methyl-2-oxobutanoic acid <=> L-Valine. L-Valine + 2-Oxoglutarate <=> 3-Methyl-2-oxobutanoic acid + L-Glutamate (R01214, EC 2.6.1.42). Catalysed by branched-chain amino acid aminotransferase: Deima_0375.
6) New starting compound: 2-Oxobutanoate => (S)-2-Aceto-2-hydroxybutanoate. Pyruvate + 2-Oxobutanoate <=> (S)-2-Aceto-2-hydroxybutanoate + CO2 (R08648, EC 2.2.1.6). Catalysed by acetolactate synthase I/II/III large subunit: Deima_1514; acetolactate synthase I/III small subunit: Deima_1513.
7) (S)-2-Aceto-2-hydroxybutanoate <=> (R)-3-Hydroxy-3-methyl-2-oxopentanoate (R05069, EC 1.1.1.86). Catalysed by ketol-acid reductoisomerase: Deima_1512.
8) (R)-3-Hydroxy-3-methyl-2-oxopentanoate => (R)-2,3-Dihydroxy-3-methylpentanoate. (R)-2,3-Dihydroxy-3-methylpentanoate + NADP+ <=> (R)-3-Hydroxy-3-methyl-2-oxopentanoate + NADPH + H+ (R05068, EC 1.1.1.86). Catalysed by ketol-acid reductoisomerase: Deima_1512.
9) (R)-2,3-Dihydroxy-3-methylpentanoate => (S)-3-Methyl-2-oxopentanoic acid. (R)-2,3-Dihydroxy-3-methylpentanoate <=> (S)-3-Methyl-2-oxopentanoic acid + H2O (R05070, EC 4.2.1.9). Catalysed by dihydroxy-acid dehydratase: Deima_1505.
10) (S)-3-Methyl-2-oxopentanoic acid <=> L-Isoleucine. L-Isoleucine + 2-Oxoglutarate <=> (S)-3-Methyl-2-oxopentanoic acid + L-Glutamate (R02199, EC 2.6.1.42). Catalysed by branched-chain amino acid aminotransferase: Deima_0375.

[Citrate cycle, first carbon oxidation, oxaloacetate => 2-oxoglutarate (module M00010, complete in this genome)]
1) Oxaloacetate + Acetyl-CoA => Citrate. Citrate + CoA <=> Acetyl-CoA + H2O + Oxaloacetate (R00351, EC 2.3.3.1, 2.3.3.5). Catalysed by citrate synthase: Deima_2308.
2) Citrate => Isocitrate. Citrate <=> cis-Aconitate + H2O (R01325, EC 4.2.1.3). Catalysed by aconitate hydratase: Deima_1765. Then: Isocitrate <=> cis-Aconitate + H2O (R01900, EC 4.2.1.3). Catalysed by aconitate hydratase: Deima_1765. Alternatively: Citrate <=> Isocitrate (R01324, EC 4.2.1.3). Catalysed by aconitate hydratase: Deima_1765.
3) Isocitrate => 2-Oxoglutarate. Isocitrate + NADP+ <=> Oxalosuccinate + NADPH + H+ (R01899, EC 1.1.1.42). Catalysed by isocitrate dehydrogenase: Deima_1499. Then: Oxalosuccinate <=> 2-Oxoglutarate + CO2 (R00268, EC 1.1.1.42). Catalysed by isocitrate dehydrogenase: Deima_1499. Alternatively: Isocitrate + NADP+ <=> 2-Oxoglutarate + CO2 + NADPH + H+ (R00267, EC 1.1.1.42). Catalysed by isocitrate dehydrogenase: Deima_1499.

[Lysine biosynthesis, mediated by LysW, 2-aminoadipate => lysine (module M00031, complete in this genome)]
1) L-2-Aminoadipate => LysW-gamma-L-alpha-aminoadipate. L-2-Aminoadipate + alpha-Aminoadipate carrier protein LysW + ATP <=> LysW-gamma-L-alpha-aminoadipate + ADP + Orthophosphate (R09775, EC 6.3.2.43). Catalysed by [lysine-biosynthesis-protein LysW]---L-2-aminoadipate ligase: Deima_1350.
2) LysW-gamma-L-alpha-aminoadipate => LysW-gamma-L-alpha-aminoadipyl 6-phosphate. LysW-gamma-L-alpha-aminoadipate + ATP <=> LysW-gamma-L-alpha-aminoadipyl 6-phosphate + ADP (R09776, EC 2.7.2.17). Catalysed by [amino group carrier protein]-L-2-aminoadipate/L-glutamate 6-kinase: Deima_1346.
3) LysW-gamma-L-alpha-aminoadipyl 6-phosphate => LysW-gamma-L-alpha-aminoadipate 6-semialdehyde. LysW-gamma-L-alpha-aminoadipyl 6-phosphate + NADPH + H+ <=> LysW-gamma-L-alpha-aminoadipate 6-semialdehyde + NADP+ + Orthophosphate (R09777, EC 1.2.1.103). Catalysed by [amino group carrier protein]-6-phospho-L-2-aminoadipate/5-phospho-L-glutamate reductase: Deima_1349.
4) LysW-gamma-L-alpha-aminoadipate 6-semialdehyde => LysW-gamma-L-lysine. LysW-gamma-L-alpha-aminoadipate 6-semialdehyde + L-Glutamate <=> LysW-gamma-L-lysine + 2-Oxoglutarate (R09778, EC 2.6.1.118). Catalysed by [amino-group carrier protein]-gamma-(L-lysyl/L-ornithyl)-L-glutamate aminotransferase: Deima_2454.
5) LysW-gamma-L-lysine => L-Lysine. LysW-gamma-L-lysine + H2O <=> L-Lysine + alpha-Aminoadipate carrier protein LysW (R09779, EC 3.5.1.130). Catalysed by [amino group carrier protein]-lysine/ornithine hydrolase: Deima_2593.

[Lysine biosynthesis, 2-oxoglutarate => 2-oxoadipate (module M00433, complete in this genome)]
1) 2-Oxoglutarate + Acetyl-CoA => (R)-2-Hydroxybutane-1,2,4-tricarboxylate. Acetyl-CoA + H2O + 2-Oxoglutarate <=> (R)-2-Hydroxybutane-1,2,4-tricarboxylate + CoA (R00271, EC 2.3.3.14). Catalysed by homocitrate synthase: Deima_1358.
2) (R)-2-Hydroxybutane-1,2,4-tricarboxylate => (Z)-But-1-ene-1,2,4-tricarboxylate. (R)-2-Hydroxybutane-1,2,4-tricarboxylate <=> (Z)-But-1-ene-1,2,4-tricarboxylate + H2O (R03444, EC 4.2.1.114). Catalysed by methanogen homoaconitase large subunit: Deima_1355; methanogen homoaconitase small subunit: Deima_1353.
3) (Z)-But-1-ene-1,2,4-tricarboxylate => Homoisocitrate. Homoisocitrate <=> (Z)-But-1-ene-1,2,4-tricarboxylate + H2O (R04371, EC 4.2.1.114). Catalysed by methanogen homoaconitase large subunit: Deima_1355; methanogen homoaconitase small subunit: Deima_1353.
* Alternative to steps 2-3: (R)-2-Hydroxybutane-1,2,4-tricarboxylate <=> Homoisocitrate (R09720, EC 4.2.1.114). Catalysed by methanogen homoaconitase large subunit: Deima_1355; methanogen homoaconitase small subunit: Deima_1353.
4) Homoisocitrate => 2-Oxoadipate. Homoisocitrate + NAD+ <=> 2-Oxoadipate + CO2 + NADH + H+ (R01934, EC 1.1.1.87). Catalysed by homoisocitrate dehydrogenase: Deima_1545.

[Leucine biosynthesis, 2-oxoisovalerate => 2-oxoisocaproate (module M00432, complete in this genome)]
1) 3-Methyl-2-oxobutanoic acid + Acetyl-CoA => alpha-Isopropylmalate. alpha-Isopropylmalate + CoA <=> Acetyl-CoA + 3-Methyl-2-oxobutanoic acid + H2O (R01213, EC 2.3.3.13). Catalysed by 2-isopropylmalate synthase: Deima_1510.
2) alpha-Isopropylmalate => (2R,3S)-3-Isopropylmalate. alpha-Isopropylmalate <=> 2-Isopropylmaleate + H2O (R03968, EC 4.2.1.33). Catalysed by 3-isopropylmalate/(R)-2-methylmalate dehydratase large subunit: Deima_1518; 3-isopropylmalate/(R)-2-methylmalate dehydratase small subunit: Deima_1516. Then: (2R,3S)-3-Isopropylmalate <=> 2-Isopropylmaleate + H2O (R04001, EC 4.2.1.33). Catalysed by 3-isopropylmalate/(R)-2-methylmalate dehydratase large subunit: Deima_1518; 3-isopropylmalate/(R)-2-methylmalate dehydratase small subunit: Deima_1516.
3) (2R,3S)-3-Isopropylmalate => 4-Methyl-2-oxopentanoate. (2R,3S)-3-Isopropylmalate + NAD+ <=> (2S)-2-Isopropyl-3-oxosuccinate + NADH + H+ (R04426, EC 1.1.1.85). Catalysed by 3-isopropylmalate dehydrogenase: Deima_1515. Then: 4-Methyl-2-oxopentanoate + CO2 <=> (2S)-2-Isopropyl-3-oxosuccinate (R01652). Non-enzymatic.

[Ornithine biosynthesis, glutamate => ornithine (module M00028, partly present)]
1) L-Glutamate => N-Acetyl-L-glutamate. Acetyl-CoA + L-Glutamate <=> CoA + N-Acetyl-L-glutamate (R00259, EC 2.3.1.1). Catalysed by amino-acid N-acetyltransferase: Deima_0950; glutamate N-acetyltransferase / amino-acid N-acetyltransferase: Deima_2690.
2) N-Acetyl-L-glutamate => N-Acetyl-L-glutamate 5-phosphate. ATP + N-Acetyl-L-glutamate <=> ADP + N-Acetyl-L-glutamate 5-phosphate (R02649, EC 2.7.2.8). Catalysed by acetylglutamate kinase: Deima_0725.
3) N-Acetyl-L-glutamate 5-phosphate => N-Acetyl-L-glutamate 5-semialdehyde. N-Acetyl-L-glutamate 5-semialdehyde + Orthophosphate + NADP+ <=> N-Acetyl-L-glutamate 5-phosphate + NADPH + H+ (R03443, EC 1.2.1.38). Catalysed by N-acetyl-gamma-glutamyl-phosphate reductase: Deima_2686.
4) N-Acetyl-L-glutamate 5-semialdehyde => N-Acetylornithine. Reaction R02283. No gene is listed for this step.
5) N-Acetylornithine => L-Ornithine. N-Acetylornithine + L-Glutamate <=> L-Ornithine + N-Acetyl-L-glutamate (R02282, EC 2.3.1.35). Catalysed by glutamate N-acetyltransferase / amino-acid N-acetyltransferase: Deima_2690.

[Ornithine biosynthesis, mediated by LysW, glutamate => ornithine (module M00763, partly present)]
1) L-Glutamate => LysW-L-glutamate. Reaction R10929. No gene is listed for this step.
2) LysW-L-glutamate => LysW-L-glutamyl 5-phosphate. LysW-L-glutamate + ATP <=> LysW-L-glutamyl 5-phosphate + ADP (R10930, EC 2.7.2.19). Catalysed by [amino group carrier protein]-L-2-aminoadipate/L-glutamate 6-kinase: Deima_1346.
3) LysW-L-glutamyl 5-phosphate => LysW-L-glutamate 5-semialdehyde. LysW-L-glutamyl 5-phosphate + NADPH + H+ <=> LysW-L-glutamate 5-semialdehyde + NADP+ + Orthophosphate (R10931, EC 1.2.1.106). Catalysed by [amino group carrier protein]-6-phospho-L-2-aminoadipate/5-phospho-L-glutamate reductase: Deima_1349.
4) LysW-L-glutamate 5-semialdehyde => LysW-L-ornithine. LysW-L-glutamate 5-semialdehyde + L-Glutamate <=> LysW-L-ornithine + 2-Oxoglutarate (R10932, EC 2.6.1.-). Catalysed by [amino-group carrier protein]-gamma-(L-lysyl/L-ornithyl)-L-glutamate aminotransferase: Deima_2454.
5) LysW-L-ornithine => L-Ornithine. LysW-L-ornithine + H2O <=> L-Ornithine + alpha-Aminoadipate carrier protein LysW (R10933, EC 3.5.1.132). Catalysed by [amino group carrier protein]-lysine/ornithine hydrolase: Deima_2593.

[Isoleucine biosynthesis, pyruvate => 2-oxobutanoate (module M00535, partly present)]
1) Pyruvate => (R)-2-Methylmalate. Reaction R07399. No gene is listed for this step.
2) (R)-2-Methylmalate => 2-Methylmaleate. (R)-2-Methylmalate <=> 2-Methylmaleate + H2O (R03896, EC 4.2.1.35). Catalysed by 3-isopropylmalate/(R)-2-methylmalate dehydratase large subunit: Deima_1518; 3-isopropylmalate/(R)-2-methylmalate dehydratase small subunit: Deima_1516.
3) 2-Methylmaleate => D-erythro-3-Methylmalate. 2-Methylmaleate + H2O <=> D-erythro-3-Methylmalate (R03898, EC 4.2.1.35). Catalysed by 3-isopropylmalate/(R)-2-methylmalate dehydratase large subunit: Deima_1518; 3-isopropylmalate/(R)-2-methylmalate dehydratase small subunit: Deima_1516.
4) D-erythro-3-Methylmalate => 2-Oxobutanoate. 2-Oxobutanoate + CO2 + NADH + H+ <=> D-erythro-3-Methylmalate + NAD+ (R00994, EC 1.1.1.85). Catalysed by 3-isopropylmalate dehydrogenase: Deima_1515.

[Further reactions]
* (R)-(Homo)2-citrate => cis-(Homo)2-aconitate. (R)-(Homo)2-citrate <=> cis-(Homo)2-aconitate + H2O (R10392, EC 4.2.1.114). Catalysed by methanogen homoaconitase large subunit: Deima_1355; methanogen homoaconitase small subunit: Deima_1353.
* cis-(Homo)2-aconitate => (-)-threo-Iso(homo)2-citrate. cis-(Homo)2-aconitate + H2O <=> (-)-threo-Iso(homo)2-citrate (R10393, EC 4.2.1.114). Catalysed by methanogen homoaconitase large subunit: Deima_1355; methanogen homoaconitase small subunit: Deima_1353.
* (R)-(Homo)2-citrate <=> (-)-threo-Iso(homo)2-citrate (R10391, EC 4.2.1.114). Catalysed by methanogen homoaconitase large subunit: Deima_1355; methanogen homoaconitase small subunit: Deima_1353.
* (R)-(Homo)3-citrate => cis-(Homo)3-aconitate. (R)-(Homo)3-citrate <=> cis-(Homo)3-aconitate + H2O (R10395, EC 4.2.1.114). Catalysed by methanogen homoaconitase large subunit: Deima_1355; methanogen homoaconitase small subunit: Deima_1353.
* cis-(Homo)3-aconitate => (-)-threo-Iso(homo)3-citrate. cis-(Homo)3-aconitate + H2O <=> (-)-threo-Iso(homo)3-citrate (R10396, EC 4.2.1.114). Catalysed by methanogen homoaconitase large subunit: Deima_1355; methanogen homoaconitase small subunit: Deima_1353.
* (R)-(Homo)3-citrate <=> (-)-threo-Iso(homo)3-citrate (R10394, EC 4.2.1.114). Catalysed by methanogen homoaconitase large subunit: Deima_1355; methanogen homoaconitase small subunit: Deima_1353.
* L-Aspartate => 4-Phospho-L-aspartate. ATP + L-Aspartate <=> ADP + 4-Phospho-L-aspartate (R00480, EC 2.7.2.4). Catalysed by aspartate kinase: Deima_1822.
* 4-Phospho-L-aspartate => L-Aspartate 4-semialdehyde. L-Aspartate 4-semialdehyde + Orthophosphate + NADP+ <=> 4-Phospho-L-aspartate + NADPH + H+ (R02291, EC 1.2.1.11). Catalysed by aspartate-semialdehyde dehydrogenase: Deima_2680.
* Links 2-Oxoglutarate + L-Phenylalanine and L-Glutamate + Phenylpyruvate. L-Phenylalanine + 2-Oxoglutarate <=> Phenylpyruvate + L-Glutamate (R00694, EC 2.6.1.1). Catalysed by aspartate aminotransferase: Deima_3079.
* Links 2-Oxoglutarate + L-Tyrosine and L-Glutamate + 3-(4-Hydroxyphenyl)pyruvate. L-Tyrosine + 2-Oxoglutarate <=> 3-(4-Hydroxyphenyl)pyruvate + L-Glutamate (R00734, EC 2.6.1.1). Catalysed by aspartate aminotransferase: Deima_3079.
* 2-Oxoglutarate => Succinyl-CoA. 2-Oxoglutarate + CoA + NAD+ <=> Succinyl-CoA + CO2 + NADH + H+ (R08549, EC 1.2.1.105). Catalysed by 2-oxoglutarate dehydrogenase E1 component: Deima_2789; dihydrolipoyl dehydrogenase: Deima_0504, Deima_2793; 2-oxoglutarate dehydrogenase E2 component (dihydrolipoamide succinyltransferase): Deima_2790.
* Homoisocitrate => Oxaloglutarate. Homoisocitrate + NAD+ <=> Oxaloglutarate + NADH + H+ (R04862, EC 1.1.1.87). Catalysed by homoisocitrate dehydrogenase: Deima_1545.
* Oxaloglutarate => 2-Oxoadipate. Oxaloglutarate <=> 2-Oxoadipate + CO2 (R01936, EC 1.1.1.87). Catalysed by homoisocitrate dehydrogenase: Deima_1545.
* 2-Oxoadipate => Glutaryl-CoA. 2-Oxoadipate + CoA + NAD+ <=> Glutaryl-CoA + CO2 + NADH + H+ (R01933, EC 1.2.1.-). Catalysed by dihydrolipoyl dehydrogenase: Deima_0504, Deima_2793; 2-oxoglutarate dehydrogenase E2 component (dihydrolipoamide succinyltransferase): Deima_2790.
* 2-Oxoadipate <=> L-2-Aminoadipate. L-2-Aminoadipate + 2-Oxoglutarate <=> 2-Oxoadipate + L-Glutamate (R01939, EC 2.6.1.39). Catalysed by 2-aminoadipate transaminase: Deima_0046.
* Pyruvate => Acetyl-CoA. Pyruvate + CoA + NAD+ <=> Acetyl-CoA + CO2 + NADH + H+ (R00209, EC 1.2.1.104). Catalysed by pyruvate dehydrogenase E1 component subunit alpha: Deima_1098; pyruvate dehydrogenase E1 component subunit beta: Deima_1097; pyruvate dehydrogenase E1 component: Deima_0995; dihydrolipoyl dehydrogenase: Deima_0504, Deima_2793; pyruvate dehydrogenase E2 component (dihydrolipoyllysine-residue acetyltransferase): Deima_0994.
* 3-Methyl-2-oxobutanoic acid => 2-Methylpropanoyl-CoA. 3-Methyl-2-oxobutanoic acid + CoA + NAD+ <=> 2-Methylpropanoyl-CoA + CO2 + NADH + H+ (R01210, EC 1.2.1.25). Catalysed by 2-oxoisovalerate dehydrogenase E1 component subunit alpha: Deima_0499; 2-oxoisovalerate dehydrogenase E1 component subunit beta: Deima_0500; dihydrolipoyl dehydrogenase: Deima_0504, Deima_2793; 2-oxoisovalerate dehydrogenase E2 component (dihydrolipoyl transacylase): Deima_0502.
* 2-Oxobutanoate <=> (S)-2-Aminobutanoate. (S)-2-Aminobutanoate + 2-Oxoglutarate <=> 2-Oxobutanoate + L-Glutamate (R10991, EC 2.6.1.42). Catalysed by branched-chain amino acid aminotransferase: Deima_0375.
* (S)-3-Methyl-2-oxopentanoic acid => (S)-2-Methylbutanoyl-CoA. (S)-3-Methyl-2-oxopentanoic acid + CoA + NAD+ <=> (S)-2-Methylbutanoyl-CoA + CO2 + NADH + H+ (R03171, EC 1.2.1.25). Catalysed by 2-oxoisovalerate dehydrogenase E1 component subunit alpha: Deima_0499; 2-oxoisovalerate dehydrogenase E1 component subunit beta: Deima_0500; dihydrolipoyl dehydrogenase: Deima_0504, Deima_2793; 2-oxoisovalerate dehydrogenase E2 component (dihydrolipoyl transacylase): Deima_0502.
* Oxaloacetate <=> L-Aspartate. L-Aspartate + 2-Oxoglutarate <=> Oxaloacetate + L-Glutamate (R00355, EC 2.6.1.1). Catalysed by aspartate aminotransferase: Deima_3079.
* alpha-Isopropylmalate => (2R,3S)-3-Isopropylmalate. (2R,3S)-3-Isopropylmalate <=> alpha-Isopropylmalate (R10170, EC 4.2.1.33). Catalysed by 3-isopropylmalate/(R)-2-methylmalate dehydratase large subunit: Deima_1518; 3-isopropylmalate/(R)-2-methylmalate dehydratase small subunit: Deima_1516.
* (2R,3S)-3-Isopropylmalate => 4-Methyl-2-oxopentanoate. (2R,3S)-3-Isopropylmalate + NAD+ <=> 4-Methyl-2-oxopentanoate + CO2 + NADH + H+ (R10052, EC 1.1.1.85). Catalysed by 3-isopropylmalate dehydrogenase: Deima_1515.
* 4-Methyl-2-oxopentanoate <=> L-Leucine. L-Leucine + 2-Oxoglutarate <=> 4-Methyl-2-oxopentanoate + L-Glutamate (R01090, EC 2.6.1.42). Catalysed by branched-chain amino acid aminotransferase: Deima_0375.
* 4-Methyl-2-oxopentanoate => 3-Methylbutanoyl-CoA. 4-Methyl-2-oxopentanoate + CoA + NAD+ <=> 3-Methylbutanoyl-CoA + CO2 + NADH + H+ (R01651, EC 1.2.1.25). Catalysed by 2-oxoisovalerate dehydrogenase E1 component subunit alpha: Deima_0499; 2-oxoisovalerate dehydrogenase E1 component subunit beta: Deima_0500; dihydrolipoyl dehydrogenase: Deima_0504, Deima_2793; 2-oxoisovalerate dehydrogenase E2 component (dihydrolipoyl transacylase): Deima_0502.
* L-Alanine <=> Pyruvate. L-Alanine + Glyoxylate <=> Pyruvate + Glycine (R00369, EC 2.6.1.44, 2.6.1.-). Catalysed by alanine-glyoxylate transaminase / serine-glyoxylate transaminase / serine-pyruvate transaminase: Deima_1844; 2-aminoadipate transaminase: Deima_0046.
* 2-(2'-Methylthio)ethylmalic acid <=> 3-(2'-Methylthio)ethylmalic acid (R08620, EC 4.2.1.170). Catalysed by 3-isopropylmalate/(R)-2-methylmalate dehydratase large subunit: Deima_1518.
* Links 2-Oxo-5-methylthiopentanoic acid and Homomethionine. 2-Oxo-5-methylthiopentanoic acid + L-Amino acid <=> Homomethionine + 2-Oxo acid (R08622, EC 2.6.1.-). Catalysed by branched-chain amino acid aminotransferase: Deima_0375.
* 2-(3'-Methylthio)propylmalic acid <=> 3-(3'-Methylthio)propylmalic acid (R08624, EC 4.2.1.170). Catalysed by 3-isopropylmalate/(R)-2-methylmalate dehydratase large subunit: Deima_1518.
* Links 2-Oxo-6-methylthiohexanoic acid and Dihomomethionine. 2-Oxo-6-methylthiohexanoic acid + L-Amino acid <=> Dihomomethionine + 2-Oxo acid (R08626, EC 2.6.1.-). Catalysed by branched-chain amino acid aminotransferase: Deima_0375.
* 2-(4'-Methylthio)butylmalic acid <=> 3-(4'-Methylthio)butylmalic acid (R08628, EC 4.2.1.170). Catalysed by 3-isopropylmalate/(R)-2-methylmalate dehydratase large subunit: Deima_1518.
* 2-(5'-Methylthio)pentylmalic acid <=> 3-(5'-Methylthio)pentylmalic acid (R08634, EC 4.2.1.170). Catalysed by 3-isopropylmalate/(R)-2-methylmalate dehydratase large subunit: Deima_1518.
* 2-(6'-Methylthio)hexylmalic acid <=> 3-(6'-Methylthio)hexylmalic acid (R08641, EC 4.2.1.170). Catalysed by 3-isopropylmalate/(R)-2-methylmalate dehydratase large subunit: Deima_1518.
* 2-(7'-Methylthio)heptylmalic acid <=> 3-(7'-Methylthio)heptylmalic acid (R08645, EC 4.2.1.170). Catalysed by 3-isopropylmalate/(R)-2-methylmalate dehydratase large subunit: Deima_1518.

[Modules complete in this genome]
* Valine/isoleucine biosynthesis, pyruvate => valine / 2-oxobutanoate => isoleucine (M00019)
* Lysine biosynthesis, mediated by LysW, 2-aminoadipate => lysine (M00031)
* Citrate cycle, first carbon oxidation, oxaloacetate => 2-oxoglutarate (M00010)
* Citrate cycle, second carbon oxidation, 2-oxoglutarate => oxaloacetate (M00011)
* Lysine biosynthesis, 2-oxoglutarate => 2-oxoadipate (M00433)
* Leucine biosynthesis, 2-oxoisovalerate => 2-oxoisocaproate (M00432)
* Pyruvate oxidation, pyruvate => acetyl-CoA (M00307)
